Limonene and pinene degradation in Vulcanisaeta moutnovskia (strain 768-28)
Subsystem of Path2Models BMID000000142001, a genome-scale metabolic model of Vulcanisaeta moutnovskia (strain 768-28). It holds 1 reaction and 1 gene.
The model assigns no subsystems; reactions are grouped by the KEGG pathway of their KEGG reaction, so a group may be only a fragment of its pathway. Arrows are two-way because the pipeline did not curate directions.

1. Aldehyde:NAD+ oxidoreductase (MNXR4546_i), EC 1.2.1.3
   H2O + perillyl aldehyde + NAD(+) <-> 2 H(+) + NADH(2-) + perillate  (intracellular)
   Genes: VMUT_RS06415 [VMUT_1240]